One subsystem of Lactobacillus plantarum strain Nizo2263 (Tjmoutinho/Lactobacillus), a genome-scale metabolic model of Lactiplantibacillus plantarum: 17 reactions and 18 genes.
The model file names no subsystems; reactions are grouped by the subsystem or pathway that their identifiers have in BiGG, VMH, KEGG or MetaCyc, so a group may be only a fragment of its pathway.

reaction | equation | compartment | EC | gene rule | PMID
acetyl-CoA:L-serine O-acetyltransferase | Acetyl-CoA + L-Serine → CoA + O-Acetyl-L-serine | cytosol | 2.3.1.30 | 1590_._237_._peg_._1779 | -
Methylthioadenosine methylthioribohydrolase | H2O + 5-Methylthioadenosine ⇌ Adenine + 5-Methylthio-D-ribose | cytosol | 3.2.2.16, 3.2.2.9 | 1590_._237_._peg_._23 and 1590_._237_._peg_._23 | -
S-Adenosyl-L-homocysteine homocysteinylribohydrolase | H2O + S-Adenosyl-homocysteine ⇌ Adenine + S-Ribosylhomocysteine | cytosol | 3.2.2.9 | 1590_._237_._peg_._23 and 1590_._237_._peg_._23 | -
L-Cysteine hydrogen-sulfide-lyase (deaminating; pyruvate-forming) | H2O + L-Cysteine → NH3 + Pyruvate + H+ + H2S | cytosol | 4.1.99.1, 4.4.1.1, 4.4.1.28 | 1590_._237_._peg_._1778 | -
O4-succinyl-L-homoserine:hydrogen sulfide S-(3-amino-3-carboxypropyl)transferase | H2S + O-Succinyl-L-homoserine → Succinate + Homocysteine | cytosol | 2.5.1.-, 2.5.1.48 | 1590_._237_._peg_._2901 | -
S-Adenosyl-L-methionine:L-homocysteine S-methyltransferase | S-Adenosyl-L-methionine + Homocysteine → S-Adenosyl-homocysteine + L-Methionine + H+ | cytosol | 2.1.1.10 | 1590_._237_._peg_._1491 | -
S-Adenosyl-L-homocysteine hydrolase | H2O + S-Adenosyl-homocysteine ⇌ Homocysteine + Adenosine | cytosol | 3.3.1.1 | 1590_._237_._peg_._2497 | -
5-Methyltetrahydropteroyltri-L-glutamate:L-homocysteine S-methyltransferase | Homocysteine + 5-Methyltetrahydropteroyltri-L-glutamate ⇌ L-Methionine + Tetrahydropteroyltri-L-glutamate | cytosol | 2.1.1.14 | 1590_._237_._peg_._2674 or 1590_._237_._peg_._2969 | -
ATP:L-methionine S-adenosyltransferase | H2O + ATP + L-Methionine → Phosphate + PPi + S-Adenosyl-L-methionine + H+ | cytosol | 2.5.1.6 | 1590_._237_._peg_._1488 | -
2-keto-4-methylthiobutyrate transamination | L-Glutamate + 4-methylthio 2-oxobutyrate ⇌ 2-Oxoglutarate + L-Methionine | cytosol | 2.6.1.5, 2.6.1.57 | 1590_._237_._peg_._1701 | -
O-acetyl-L-homoserine:hydrogen sulfide S-(3-amino-3-carboxypropyl)transferase | H2S + O-Acetyl-L-homoserine → Acetate + Homocysteine | cytosol | 2.5.1.49, 4.2.99.10 | 1590_._237_._peg_._2901 | -
O-Acetyl-L-homoserine succinate-lyase (adding cysteine) | L-Cysteine + O-Acetyl-L-homoserine ⇌ Acetate + H+ + Cystathionine | cytosol | 2.5.1.48 | 1590_._237_._peg_._2830 | -
Acetyl-CoA:L-homoserine O-acetyltransferase | Acetyl-CoA + L-Homoserine ⇌ CoA + O-Acetyl-L-homoserine | cytosol | 2.3.1.31 | 1590_._237_._peg_._1556 | -
O-acetyl-L-homoserine acetate-lyase (L-homocysteine forming) | H2S2O3 + O-Acetyl-L-homoserine + trdrd → Acetate + H+ + Sulfite + Homocysteine + trdox | cytosol | - | 1590_._237_._peg_._2901 | -
3-Mercaptolactate:NAD+ oxidoreductase | NAD + 3-Mercaptolactate ⇌ NADH + H+ + Mercaptopyruvate | cytosol | 1.1.1.27 | 1590_._237_._peg_._1015 or 1590_._237_._peg_._1548 or 1590_._237_._peg_._1692 or 1590_._237_._peg_._3123 or 1590_._237_._peg_._742 | -
Succinyl-CoA:L-homoserine O-succinyltransferase | Succinyl-CoA + L-Homoserine → CoA + O-Succinyl-L-homoserine | cytosol | 2.3.1.46 | 1590_._237_._peg_._2900 | -
O-Succinyl-L-homoserine succinate-lyase (deaminating; 2-oxobutanoate-forming) | H2O + O-Succinyl-L-homoserine → NH3 + Succinate + H+ + 2-Oxobutyrate | cytosol | 2.5.1.48, 4.3.1.- | 1590_._237_._peg_._2830 | -

Subsystem: Cysteine and methionine metabolism